# Fluorobenzoate degradation - Pseudomonas sp. ATCC 13867
KEGG pathway pdr00364
Organism: Pseudomonas sp. ATCC 13867 (Prokaryotes > Bacteria > other Gammaproteobacteria > Pseudomonas)
Projected from a reference pathway through KEGG orthologs, so not all of it need apply to this organism.
Class: Metabolism > Xenobiotics biodegradation and metabolism

Reactions
- 2-Bromomaleylacetate => 2-Maleylacetate. 2-Bromomaleylacetate + NADH + H+ <=> 2-Maleylacetate + NAD+ + Bromide (R07781, EC 1.3.1.32). Catalysed by maleylacetate reductase: H681_11120.
- 2-Fluorobenzoate => 2-Fluorocyclohexadiene-cis,cis-1,2-diol-1-carboxylate. 2-Fluorobenzoate + NADH + H+ + Oxygen <=> 2-Fluorocyclohexadiene-cis,cis-1,2-diol-1-carboxylate + NAD+ (R08100, EC 1.14.12.10). Catalysed by benzoate/toluate 1,2-dioxygenase subunit alpha: H681_11350; benzoate/toluate 1,2-dioxygenase subunit beta: H681_11355; benzoate/toluate 1,2-dioxygenase reductase component: H681_11360.
- 2-Fluorobenzoate => 6-Fluorocyclohexadiene-cis,cis-1,2-diol-1-carboxylate. 2-Fluorobenzoate + NADH + H+ + Oxygen <=> 6-Fluorocyclohexadiene-cis,cis-1,2-diol-1-carboxylate + NAD+ (R08101, EC 1.14.12.10). Catalysed by benzoate/toluate 1,2-dioxygenase subunit alpha: H681_11350; benzoate/toluate 1,2-dioxygenase subunit beta: H681_11355; benzoate/toluate 1,2-dioxygenase reductase component: H681_11360.
- 3-Fluorocatechol => 2-Fluoro-cis,cis-muconate. 3-Fluorocatechol + Oxygen <=> 2-Fluoro-cis,cis-muconate (R08114, EC 1.13.11.1). Catalysed by catechol 1,2-dioxygenase: H681_11380.
- 4-Fluorocatechol => 3-Fluoro-cis,cis-muconate. 4-Fluorocatechol + Oxygen <=> 3-Fluoro-cis,cis-muconate (R08115, EC 1.13.11.1). Catalysed by catechol 1,2-dioxygenase: H681_11380.
- 3-Fluoro-cis,cis-muconate <=> 4-Fluoromuconolactone (R08116, EC 5.5.1.1). Catalysed by muconate cycloisomerase: H681_11370.
- 3-Fluorobenzoate => 3-Fluorocyclohexadiene-cis,cis-1,2-diol-1-carboxylate. 3-Fluorobenzoate + NADH + Oxygen + H+ <=> 3-Fluorocyclohexadiene-cis,cis-1,2-diol-1-carboxylate + NAD+ (R08108, EC 1.14.12.10). Catalysed by benzoate/toluate 1,2-dioxygenase subunit alpha: H681_11350; benzoate/toluate 1,2-dioxygenase subunit beta: H681_11355; benzoate/toluate 1,2-dioxygenase reductase component: H681_11360.
- 3-Fluorocyclohexadiene-cis,cis-1,2-diol-1-carboxylate => 3-Fluorocatechol. 3-Fluorocyclohexadiene-cis,cis-1,2-diol-1-carboxylate + NAD+ <=> 3-Fluorocatechol + NADH + CO2 + H+ (R08111, EC 1.3.1.25). Catalysed by dihydroxycyclohexadiene carboxylate dehydrogenase: benD (H681_11365).
- 3-Fluorobenzoate => 5-Fluorocyclohexadiene-cis,cis-1,2-diol-1-carboxylate. 3-Fluorobenzoate + NADH + H+ + Oxygen <=> 5-Fluorocyclohexadiene-cis,cis-1,2-diol-1-carboxylate + NAD+ (R08109, EC 1.14.12.10). Catalysed by benzoate/toluate 1,2-dioxygenase subunit alpha: H681_11350; benzoate/toluate 1,2-dioxygenase subunit beta: H681_11355; benzoate/toluate 1,2-dioxygenase reductase component: H681_11360.
- 5-Fluorocyclohexadiene-cis,cis-1,2-diol-1-carboxylate => 4-Fluorocatechol. 5-Fluorocyclohexadiene-cis,cis-1,2-diol-1-carboxylate + NAD+ <=> 4-Fluorocatechol + NADH + CO2 + H+ (R08112, EC 1.3.1.25). Catalysed by dihydroxycyclohexadiene carboxylate dehydrogenase: benD.
- 4-Fluorobenzoate => 4-Fluorocyclohexadiene-cis,cis-1,2-diol-1-carboxylate. 4-Fluorobenzoate + NADH + H+ + Oxygen <=> 4-Fluorocyclohexadiene-cis,cis-1,2-diol-1-carboxylate + NAD+ (R08110, EC 1.14.12.10). Catalysed by benzoate/toluate 1,2-dioxygenase subunit alpha: H681_11350; benzoate/toluate 1,2-dioxygenase subunit beta: H681_11355; benzoate/toluate 1,2-dioxygenase reductase component: H681_11360.
- 4-Fluorocyclohexadiene-cis,cis-1,2-diol-1-carboxylate => 4-Fluorocatechol. 4-Fluorocyclohexadiene-cis,cis-1,2-diol-1-carboxylate + NAD+ <=> 4-Fluorocatechol + NADH + CO2 + H+ (R08113, EC 1.3.1.25). Catalysed by dihydroxycyclohexadiene carboxylate dehydrogenase: benD.
